Riboflavin metabolism in Bifidobacteriaceae bacterium NR017
Subsystem of 2021361.5 (emmamglass/bacterialvaginosis_interactions), a genome-scale metabolic model of Bifidobacteriaceae bacterium NR017. It holds 4 reactions and 3 genes.
The model file names no subsystems; reactions are grouped by the subsystem or pathway that their identifiers have in BiGG, VMH, KEGG or MetaCyc, so a group may be only a fragment of its pathway.
Identifiers like sbr:SY1_23010 are KEGG genes, often of other species, which seem to stand in for this genome's matching genes.

reaction | equation | compartment | EC | gene rule | PMID
ATP:riboflavin 5'-phosphotransferase | Riboflavin + ATP <-> ADP + FMN | cytosol | 2.7.1.26 | sbr:SY1_23010 or gva:HMPREF0424_0288 | -
ATP:FMN adenylyltransferase | ATP + FMN -> FAD + PPi | cytosol | 2.7.7.2 | sbr:SY1_23010 or gva:HMPREF0424_0288 | -
5-amino-6-(5-phosphoribitylamino)uracil phosphatase | 5-Amino-6--5-phosphoribitylaminouracil + H2O -> 4--1-D-Ribitylamino-5-aminouracil + Phosphate | cytosol | 3.1.3.-, 3.1.3.104 | lbw:C3V36_08805 | -
FAD nucleotidohydrolase | FAD + H2O -> FMN + AMP + 2 H+ | cytosol | 3.6.1.18, 3.6.1.9 | - | -